One subsystem of 1951976.0 (lanl/friendlyNets), a genome-scale metabolic model of Lachnospiraceae bacterium UBA1683: 6 reactions and 1 gene.
The model file names no subsystems; reactions are grouped by the subsystem or pathway that their identifiers have in BiGG, VMH, KEGG or MetaCyc, so a group may be only a fragment of its pathway.

- Hexanoyl-CoA + Acetyl-CoA <=> 3-Oxooctanoyl-CoA + CoA in the cytosol. Hexanoyl-CoA:acetyl-CoA C-acyltransferase (EC 2.3.1.16), encoded by MCX4267576.1.
- Octanoyl-CoA + Acetyl-CoA <=> 3-Oxodecanoyl-CoA + CoA in the cytosol. Octanoyl-CoA:acetyl-CoA C-acyltransferase (EC 2.3.1.16), encoded by MCX4267576.1 or MCX4267576.1.
- Myristoyl-CoA + Acetyl-CoA <=> 3-Oxopalmitoyl-CoA + CoA in the cytosol. myristoyl-CoA:acetylCoA C-myristoyltransferase (EC 2.3.1.155, 2.3.1.16), encoded by MCX4267576.1.
- Decanoyl-CoA + Acetyl-CoA <=> 3-Oxododecanoyl-CoA + CoA in the cytosol. Decanoyl-CoA:acetyl-CoA C-acyltransferase (EC 2.3.1.16), encoded by MCX4267576.1 or MCX4267576.1.
- Butyryl-CoA + Acetyl-CoA <=> 3-Oxohexanoyl-CoA + CoA in the cytosol. butanoyl-CoA:acetyl-CoA C-butanoyltransferase (EC 2.3.1.16, 2.3.1.9), encoded by MCX4267576.1 or MCX4267576.1.
- Lauroyl-CoA + Acetyl-CoA <=> 3-Oxotetradecanoyl-CoA + CoA in the cytosol. Lauroyl-CoA:acetyl-CoA C-acyltransferase (EC 2.3.1.16), encoded by MCX4267576.1 or MCX4267576.1.

Subsystem: Fatty acid elongation